MetaCyc:tetrapyrrole biosynthesis I (from glutamate) in an organism or community that the file does not name
Subsystem of Model Exported from COBRA Toolbox (emilpaulitz/PCM), a genome-scale metabolic model of an organism or community that the file does not name. It holds 6 reactions and 5 genes.

1. (S)-4-Amino-5-oxopentanoate 4,5-aminomutase, EC 5.4.3.8
   S-4-Amino-5-oxopentanoate + 12.1655 prot_G00683 -> 5-Aminolevulinate  (chloroplast)
   Genes: ATTsu_0_3G44560

2. porphobilinogen synthase, EC 4.2.1.24
   2 5-Aminolevulinate + 0.67186 prot_G00143 -> 2 H2O, water + H+, proton + Porphobilinogen  (chloroplast)
   Genes: ATTsu_0_1G62450

3. uroporphyrinogen I synthetase d0, EC 2.5.1.61
   H2O, water + 4 Porphobilinogen + 37.9278 prot_G01452 -> Hydroxymethylbilane + 4 Ammonia  (chloroplast)
   Genes: ATTsu_0_5G17040

4. URO-synthase_d0, EC 4.2.1.75
   Hydroxymethylbilane + 0.00887484 prot_G00557 -> H2O, water + Uroporphyrinogen_III  (chloroplast)
   Genes: ATTsu_0_2G25960

5. URO-synthase_d0 (reversible), EC 4.2.1.75
   H2O, water + Uroporphyrinogen_III + 0.00887484 prot_G00557 -> Hydroxymethylbilane  (chloroplast)
   Genes: ATTsu_0_2G25960

6. (S)-4-Amino-5-oxopentanoate 4,5-aminomutase, EC 5.4.3.8
   S-4-Amino-5-oxopentanoate + 12.2257 prot_G01374 -> 5-Aminolevulinate  (chloroplast)
   Genes: ATTsu_0_5G62260